Pyrimidine catabolism in Escherichia coli O104 H4 str C236 11
Subsystem of AGORA2 Escherichia coli O104 H4 str C236 11, a genome-scale metabolic model of Escherichia coli O104 H4 str C236 11, version 2.01. It holds 16 reactions and 20 genes.

1. ATP:2-deoxy-5-hydroxymethylcytidine-5-diphosphate phosphotransferase
   2-Deoxy-5-hydroxymethylcytidine-5-diphosphate + ATP ⇌ 2-Deoxy-5-hydroxymethylcytidine-5-triphosphate + ADP  (cytosol)
   Genes: WP_000963837.1

2. Cytosine Deaminase, EC 3.5.4.1
   cytosine + H2O + H+ → Ammonium + uracil  (cytosol)
   Genes: WP_001295686.1 or EUBG_RS21970

3. Pyrimidine-Nucleoside Phosphorylase (Uracil), EC 2.4.2.2, 2.4.2.3
   phosphate + Uridine ⇌ alpha-D-Ribose 1-phosphate + uracil  (cytosol)
   Genes: WP_000045177.1 or EUBG_RS02285

4. dCTP aminohydrolase (dUMP-forming)
   dCTP + 2 H2O → dUMP + Ammonium + Diphosphate  (cytosol)
   Genes: WP_000553555.1 or EUBG_RS11385

5. 5-Nucleotidase (dUMP), EC 3.1.3.5, 3.1.3.89
   dUMP + H2O → Deoxyuridine + phosphate  (cytosol)
   Genes: EUBG_RS21295 or EUBG_RS08480

6. Dihydropyrimidinase (5, 6-Dihydrouracil), EC 3.5.2.2
   5,6-dihydrouracil + H2O → N-carbamoyl-beta-alaninate + H+  (cytosol)
   Genes: EUBG_RS00355 or EUBG_RS00330 or EUBG_RS24935

7. Dihydropyrimidinase (Dihydrothymine), EC 3.5.2.2
   5,6-dihydrothymine + H2O → 3-Ureidoisobutyrate + H+  (cytosol)
   Genes: EUBG_RS24935 or EUBG_RS00355 or EUBG_RS00330

8. DUTP Diphosphatase, EC 3.6.1.-, 3.6.1.23, 3.6.1.9
   dUTP + H2O → dUMP + H+ + Diphosphate  (cytosol)
   Genes: (EUBG_RS03525 or WP_000976070.1) or (WP_001305111.1 or WP_000892317.1 or EUBG_RS06485)

9. 5-Methylcytosine aminohydrolase, EC 3.5.4.1
   5-Methylcytosine + H2O + H+ → Ammonium + Thymine  (cytosol)
   Genes: EUBG_RS21970 or WP_001295686.1

10. Thymidine Phosphorylase, EC 2.4.2.2, 2.4.2.4
   phosphate + Thymidine ⇌ 2-Deoxy-D-ribose 1-phosphate + Thymine  (cytosol)
   Genes: EUBG_RS23785 or WP_000477808.1

11. 5-Nucleotidase (UMP), EC 3.1.3.5
   H2O + UMP → phosphate + Uridine  (cytosol)
   Genes: EUBG_RS21295

12. 5-Nucleotidase (dCMP), EC 3.1.3.5, 3.1.3.89
   dCMP + H2O → Deoxycytidine + phosphate  (cytosol)
   Genes: EUBG_RS21295

13. Deoxycytidine Deaminase, EC 3.5.4.5
   Deoxycytidine + H2O + H+ → Deoxyuridine + Ammonium  (cytosol)
   Genes: (WP_000553555.1 or EUBG_RS11385) or EUBG_RS21060

14. 5-Nucleotidase (CMP), EC 3.1.3.5, 3.1.3.91
   CMP + H2O → Cytidine + phosphate  (cytosol)
   Genes: EUBG_RS21295

15. Cytidine Deaminase, EC 3.5.4.5
   Cytidine + H2O + H+ → Ammonium + Uridine  (cytosol)
   Genes: (EUBG_RS11385 or WP_000553555.1) or EUBG_RS21060

16. 5-Nucleotidase (dTMP), EC 3.1.3.35, 3.1.3.5, 3.1.3.89
   dTMP + H2O → phosphate + Thymidine  (cytosol)
   Genes: EUBG_RS21295